One subsystem of EMBL GEMs Rickettsia tamurae, a genome-scale metabolic model of Rickettsia tamurae: 5 reactions and 2 genes.
The model file names no subsystems; reactions are grouped by the subsystem or pathway that their identifiers have in BiGG, VMH, KEGG or MetaCyc, so a group may be only a fragment of its pathway.

reaction | equation | compartment | EC | gene rule | PMID
L-threonine deaminase | L-Threonine → 2-Oxobutanoate + Ammonium | cytosol | 4.3.1.19 | WP_032138601.1 | -
Isoleucine transaminase | 2-Oxoglutarate + L-Isoleucine ⇌ (S)-3-Methyl-2-oxopentanoate + L-Glutamate | cytosol | 2.6.1.42 | WP_032138582.1 | -
Leucine transaminase | 2-Oxoglutarate + L-Leucine ⇌ 4-Methyl-2-oxopentanoate + L-Glutamate | cytosol | 2.6.1.67 | - | -
Leucine transaminase (irreversible) | 4-Methyl-2-oxopentanoate + L-Glutamate → 2-Oxoglutarate + L-Leucine | cytosol | 2.6.1.67 | WP_032138582.1 | -
Valine transaminase | 2-Oxoglutarate + L-Valine ⇌ 3-Methyl-2-oxobutanoate + L-Glutamate | cytosol | 2.6.1.6 | WP_032138582.1 | -

Genes: WP_032138582.1, WP_032138601.1

Subsystem: Valine, leucine, and isoleucine metabolism